akk_GCF_026072915.1 (Zhangjyfree/fast-mic-manuscript): ansatrienin biosynthesis
Organism: an organism or community that the file does not name
6 reactions and 3 genes.

1. alanine racemase (rxn00283_c0), EC 5.1.1.10, 5.1.1.1
   L-Alanine <-> D-Alanine  (cytosol)
   Genes: NZ_AP025943_1_2009 or NZ_AP025943_1_2188 or NZ_AP025943_1_2434

2. glutamine racemase (rxn00417_c0), EC 5.1.1.10, 5.1.1.1
   L-Glutamine <-> D-Glutamine  (cytosol)
   Genes: NZ_AP025943_1_2009 or NZ_AP025943_1_2188 or NZ_AP025943_1_2434

3. serine racemase (rxn00425_c0), EC 5.1.1.10, 5.1.1.1
   L-Serine <-> D-Serine  (cytosol)
   Genes: NZ_AP025943_1_2009 or NZ_AP025943_1_2188 or NZ_AP025943_1_2434

4. ornithine racemase (rxn00472_c0), EC 5.1.1.10, 5.1.1.1
   Ornithine <-> D-Ornithine  (cytosol)
   Genes: NZ_AP025943_1_2009 or NZ_AP025943_1_2188 or NZ_AP025943_1_2434

5. 2-Amino-3-mercaptopropionic acid racemase (rxn00652_c0), EC 5.1.1.10, 5.1.1.1
   L-Cysteine <-> D-Cysteine  (cytosol)
   Genes: NZ_AP025943_1_2009 or NZ_AP025943_1_2188 or NZ_AP025943_1_2434

6. amino-acid racemase (rxn05955_c0), EC 5.1.1.10, 5.1.1.1
   L-Amino acid <-> D-Amino acid  (cytosol)
   Genes: NZ_AP025943_1_2009 or NZ_AP025943_1_2188 or NZ_AP025943_1_2434

Genes: NZ_AP025943_1_2009, NZ_AP025943_1_2188, NZ_AP025943_1_2434